L-tryptophan degradation VI (via tryptamine) in an organism or community that the file does not name
Subsystem of MGYG000313261.gff (ParkinsonLab/ChickenGIT_modeling), a genome-scale metabolic model of an organism or community that the file does not name. It holds 18 reactions and 1 gene.

reaction | equation | compartment | EC | gene rule | PMID
rxn01564_c0: Tryptamine:oxygen oxidoreductase(deaminating)(flavin-containing) | H2O + O2 + Tryptamine → NH3 + H2O2 + Indoleacetaldehyde | cytosol | 1.4.3.4, 1.4.3.9 | MGYG000313261_37_12522_13595 | -
rxn01715_c0: Tyramine:oxygen oxidoreductase(deaminating)(flavin-containing) | H2O + O2 + Tyramine → NH3 + H2O2 + 4-Hydroxyphenylacetaldehyde | cytosol | 1.4.3.4, 1.4.3.9 | MGYG000313261_37_12522_13595 | -
rxn01833_c0: Aminoacetone:oxygen oxidoreductase(deaminating)(flavin-containing) | H2O + O2 + Aminoacetone → NH3 + 2-Oxopropanal + H2O2 | cytosol | 1.4.3.4, 1.4.3.9 | MGYG000313261_37_12522_13595 | -
rxn01836_c0: 4-[(1R)-2-Amino-1-hydroxyethyl]-1,2-benzenediol:oxygen oxidoreductase(deaminating)(flavin-containing) | H2O + O2 + Arterenol → NH3 + H2O2 + 3,4-Dihydroxymandelaldehyde | cytosol | 1.4.3.4, 1.4.3.9 | MGYG000313261_37_12522_13595 | -
rxn01903_c0: Phenethylamine:oxygen oxidoreductase (deaminating) | H2O + O2 + Phenethylamine → NH3 + H2O2 + alpha-Tolualdehyde | cytosol | 1.4.3.4, 1.4.3.9 | MGYG000313261_37_12522_13595 | -
rxn02081_c0: 5-Hydroxytryptamine:oxygen oxidoreductase(deaminating)(flavin-containing) | H2O + O2 + Serotonin → NH3 + H2O2 + 5-Hydroxyindoleacetaldehyde | cytosol | 1.4.3.4, 1.4.3.9 | MGYG000313261_37_12522_13595 | -
rxn02087_c0: 4-[(1R)-1-Hydroxy-2-(methylamino)ethyl]-1,2-benzenediol:oxygen oxidoreductase(deaminating)(flavin-containing) | H2O + O2 + L-Adrenaline → H2O2 + 3,4-Dihydroxymandelaldehyde + Methanamine | cytosol | 1.4.3.4, 1.4.3.9 | MGYG000313261_37_12522_13595 | -
rxn02826_c0: N-Acetylputrescine:oxygen oxidoreductase(deaminating)(flavin-containing) | H2O + O2 + N-Acetylputrescine → NH3 + H2O2 + N4-Acetylaminobutanal | cytosol | 1.4.3.4, 1.4.3.9 | MGYG000313261_37_12522_13595 | -
rxn02993_c0: 4-(2-Aminoethyl)-1,2-benzenediol:oxygen oxidoreductase(deaminating)(flavin-containing) | H2O + O2 + Dopamine → NH3 + H2O2 + Protocatechuatealdehyde | cytosol | 1.4.3.4, 1.4.3.9 | MGYG000313261_37_12522_13595 | -
rxn03195_c0: N-Methylhistamine:oxygen oxidoreductase (deaminating) (copper-containing) | H2O + O2 + 3-Methylhistamine → NH3 + H2O2 + Methylimidazoleacetaldehyde | cytosol | 1.4.3.4, 1.4.3.9 | MGYG000313261_37_12522_13595 | -
rxn03342_c0: 3-Methoxytyramine:oxygen oxidoreductase (deaminating) (copper-containing) | H2O + O2 + 3-Methoxytyramine → NH3 + H2O2 + 3-Methoxy-4-hydroxyphenylacetaldehyde | cytosol | 1.4.3.4, 1.4.3.9 | MGYG000313261_37_12522_13595 | -
rxn03345_c0: L-Normetanephrine:oxygen oxidoreductase (deaminating) (copper-containing) | H2O + O2 + L-Normetanephrine → NH3 + H2O2 + 3-Methoxy-4-hydroxyphenylglycolaldehyde | cytosol | 1.4.3.4, 1.4.3.9 | MGYG000313261_37_12522_13595 | -
rxn03346_c0: L-Metanephrine:oxygen oxidoreductase (deaminating) (flavin-containing) | H2O + O2 + L-Metanephrine → H2O2 + Methanamine + 3-Methoxy-4-hydroxyphenylglycolaldehyde | cytosol | 1.4.3.4, 1.4.3.9 | MGYG000313261_37_12522_13595 | -
rxn03358_c0: 3-Hydroxykynurenamine:oxygen oxidoreductase(deaminating)(flavin-containing) | O2 + 3-Hydroxykynurenamine → NH3 + H2O2 + Quinoline-4,8-diol | cytosol | 1.4.3.4, 1.4.3.9 | MGYG000313261_37_12522_13595 | -
rxn03359_c0: 5-Hydroxykynurenamine:oxygen oxidoreductase(deaminating)(flavin-containing) | O2 + 5-Hydroxykynurenamine → NH3 + H2O2 + Quinoline-4,6-diol | cytosol | 1.4.3.4, 1.4.3.9 | MGYG000313261_37_12522_13595 | -
rxn11875_c0: didemethylcitalopram:oxygen oxidoreductase(deaminating)(flavin-containing) | H2O + O2 + Didemethylcitalopram → NH3 + H2O2 + Citalopram aldehyde | cytosol | 1.4.3.4, 1.4.3.9 | MGYG000313261_37_12522_13595 | -
rxn12038_c0: Citalopram:oxygen oxidoreductase(deaminating)(flavin-containing) | H2O + O2 + Citalopram → H2O2 + Citalopram aldehyde + (CH3)2NH | cytosol | 1.4.3.4, 1.4.3.9 | MGYG000313261_37_12522_13595 | -
rxn12039_c0: Demethylcitalopram:oxygen oxidoreductase(deaminating)(flavin-containing) | H2O + O2 + Demethylcitalopram → H2O2 + Methanamine + Citalopram aldehyde | cytosol | 1.4.3.4, 1.4.3.9 | MGYG000313261_37_12522_13595 | -